Pathway: Galactose metabolism - Bradyrhizobium sp. ORS 278
KEGG pathway bra00052
Organism: Bradyrhizobium sp. ORS 278 (Prokaryotes > Bacteria > Alphaproteobacteria > Bradyrhizobium)
Projected from a reference pathway through KEGG orthologs, so not all of it need apply to this organism.
Class: Metabolism > Carbohydrate metabolism

Galactose degradation, Leloir pathway, galactose => alpha-D-glucose-1P (module M00632, partly present)
(1) D-Galactose <=> alpha-D-Galactose (R10619, EC 5.1.3.3). Catalysed by aldose 1-epimerase: BRADO1815.
(2) alpha-D-Galactose => alpha-D-Galactose 1-phosphate. Reaction R01092. No gene is listed for this step.
(3) alpha-D-Galactose 1-phosphate + UDP-glucose <=> UDP-alpha-D-galactose + D-Glucose 1-phosphate. Reaction R00955. No gene is listed for this step.
(4) UDP-alpha-D-galactose <=> UDP-glucose. UDP-glucose <=> UDP-alpha-D-galactose (R00291, EC 5.1.3.2). Catalysed by UDP-glucose 4-epimerase: BRADO1793, galE (BRADO5207).

Further reactions
* 2-Dehydro-3-deoxy-D-galactonate => 2-Dehydro-3-deoxy-6-phospho-D-galactonate. ATP + 2-Dehydro-3-deoxy-D-galactonate <=> ADP + 2-Dehydro-3-deoxy-6-phospho-D-galactonate (R03387, EC 2.7.1.58). Catalysed by 2-dehydro-3-deoxygalactonokinase: dgoK (BRADO1753).
* 2-Dehydro-3-deoxy-6-phospho-D-galactonate => D-Glyceraldehyde 3-phosphate. 2-Dehydro-3-deoxy-6-phospho-D-galactonate <=> Pyruvate + D-Glyceraldehyde 3-phosphate (R01064, EC 4.1.2.21). Catalysed by 2-dehydro-3-deoxyphosphogalactonate aldolase: dgoA (BRADO1754).
* Galactitol => D-Tagatose. Galactitol + NAD+ <=> D-Tagatose + NADH + H+ (R02928, EC 1.1.1.16). Catalysed by galactitol 2-dehydrogenase / sorbitol dehydrogenase: putative oxidoreductase (BRADO6616).
* D-Tagatose 6-phosphate <=> D-Tagatose 1,6-bisphosphate. D-Tagatose 6-phosphate + ATP <=> D-Tagatose 1,6-bisphosphate + ADP (R03236, EC 2.7.1.11). Catalysed by 6-phosphofructokinase 2: BRADO1575.
* D-Tagatose 6-phosphate <=> D-Tagatose 1,6-bisphosphate. CTP + D-Tagatose 6-phosphate <=> CDP + D-Tagatose 1,6-bisphosphate (R03237, EC 2.7.1.11). Catalysed by 6-phosphofructokinase 2: BRADO1575.
* D-Tagatose 6-phosphate <=> D-Tagatose 1,6-bisphosphate. UTP + D-Tagatose 6-phosphate <=> UDP + D-Tagatose 1,6-bisphosphate (R03238, EC 2.7.1.11). Catalysed by 6-phosphofructokinase 2: BRADO1575.
* D-Tagatose 6-phosphate <=> D-Tagatose 1,6-bisphosphate. ITP + D-Tagatose 6-phosphate <=> IDP + D-Tagatose 1,6-bisphosphate (R03239, EC 2.7.1.11). Catalysed by 6-phosphofructokinase 2: BRADO1575.
* D-Galactose => D-Galactono-1,4-lactone. D-Galactose + NAD+ <=> D-Galactono-1,4-lactone + NADH + H+ (R01094, EC 1.1.1.48). Catalysed by D-galactose 1-dehydrogenase: BRADO1814.
* D-Galactose => D-Galactono-1,4-lactone. D-Galactose + NADP+ <=> D-Galactono-1,4-lactone + NADPH + H+ (R01097, EC 1.1.1.48). Catalysed by D-galactose 1-dehydrogenase: BRADO1814.
* alpha-D-Glucose <=> alpha-D-Glucose 6-phosphate. ATP + alpha-D-Glucose <=> ADP + alpha-D-Glucose 6-phosphate (R01786, EC 2.7.1.2). Catalysed by glucokinase: glk (BRADO1576).
* Sucrose => D-Glucose + D-Fructose. Sucrose + H2O <=> D-Fructose + D-Glucose (R00801, EC 3.2.1.20). Catalysed by alpha-glucosidase: Putative glycosyl hydrolase (BRADO0511), BRADO4392.
* D-Glucose 1-phosphate <=> UDP-glucose. UTP + D-Glucose 1-phosphate <=> Diphosphate + UDP-glucose (R00289, EC 2.7.7.9). Catalysed by UTP--glucose-1-phosphate uridylyltransferase: galU (BRADO1089).
* D-Glucose 1-phosphate <=> alpha-D-Glucose 6-phosphate (R00959, EC 5.4.2.2). Catalysed by phosphoglucomutase: pgm (BRADO1937); phosphomannomutase / phosphoglucomutase: BRADO0757.
